One subsystem of SR (SysBioChalmers/EnzymeConstrained_humanModels), a genome-scale metabolic model of Homo sapiens: 1692 reactions and 317 genes (part 8 of 8).

reaction | equation | compartment | EC | gene rule | PMID
HMR_7841 | dCDP [mitochondria] + dCTP [cytosol] -> dCDP [cytosol] + dCTP [mitochondria] | several | - | SLC25A19 | -
HMR_7852 | dCDP [mitochondria] + dGTP [cytosol] -> dCDP [cytosol] + dGTP [mitochondria] | several | - | SLC25A19 | -
HMR_7815 | ATP [mitochondria] + dTDP [cytosol] -> ATP [cytosol] + dTDP [mitochondria] | several | - | SLC25A19 | -
HMR_7827 | dTDP [mitochondria] + dUTP [cytosol] -> dTDP [cytosol] + dUTP [mitochondria] | several | - | SLC25A19 | -
HMR_7816 | ADP [mitochondria] + dTDP [cytosol] -> ADP [cytosol] + dTDP [mitochondria] | several | - | SLC25A19 | -
HMR_7836 | dTDP [mitochondria] + dTTP [cytosol] -> dTDP [cytosol] + dTTP [mitochondria] | several | - | SLC25A19 | -
HMR_7848 | dATP [cytosol] + dTDP [mitochondria] -> dATP [mitochondria] + dTDP [cytosol] | several | - | SLC25A19 | -
HMR_7850 | dGTP [cytosol] + dTDP [mitochondria] -> dGTP [mitochondria] + dTDP [cytosol] | several | - | SLC25A19 | -
HMR_6334 | ATP [mitochondria] + dUDP [cytosol] -> ATP [cytosol] + dUDP [mitochondria] | several | - | SLC25A19 | 14598172
HMR_7828 | dUDP [mitochondria] + dUTP [cytosol] -> dUDP [cytosol] + dUTP [mitochondria] | several | - | SLC25A19 | -
HMR_6337 | ADP [mitochondria] + dUDP [cytosol] -> ADP [cytosol] + dUDP [mitochondria] | several | - | SLC25A19 | 14598172
HMR_7835 | dTTP [cytosol] + dUDP [mitochondria] -> dTTP [mitochondria] + dUDP [cytosol] | several | - | SLC25A19 | -
HMR_7839 | dATP [cytosol] + dUDP [mitochondria] -> dATP [mitochondria] + dUDP [cytosol] | several | - | SLC25A19 | -
HMR_7842 | dCTP [cytosol] + dUDP [mitochondria] -> dCTP [mitochondria] + dUDP [cytosol] | several | - | SLC25A19 | -
HMR_7849 | dGTP [cytosol] + dUDP [mitochondria] -> dGTP [mitochondria] + dUDP [cytosol] | several | - | SLC25A19 | -
HMR_7829 | dGDP [mitochondria] + dUTP [cytosol] -> dGDP [cytosol] + dUTP [mitochondria] | several | - | SLC25A19 | -
HMR_6333 | ATP [mitochondria] + dGDP [cytosol] -> ATP [cytosol] + dGDP [mitochondria] | several | - | SLC25A19 | 14598172
HMR_7837 | dGDP [mitochondria] + dTTP [cytosol] -> dGDP [cytosol] + dTTP [mitochondria] | several | - | SLC25A19 | -
HMR_6336 | ADP [mitochondria] + dGDP [cytosol] -> ADP [cytosol] + dGDP [mitochondria] | several | - | SLC25A19 | 14598172
HMR_7843 | dCTP [cytosol] + dGDP [mitochondria] -> dCTP [mitochondria] + dGDP [cytosol] | several | - | SLC25A19 | -
HMR_7851 | dGDP [mitochondria] + dGTP [cytosol] -> dGDP [cytosol] + dGTP [mitochondria] | several | - | SLC25A19 | -
HMR_7853 | dATP [cytosol] + dGDP [mitochondria] -> dATP [mitochondria] + dGDP [cytosol] | several | - | SLC25A19 | -
HMR_1917 | cholesterol [cytosol] <-> cholesterol [lysosome] | several | - | HDLBP or NPC1 | -
HMR 1916 | cholesterol [cytosol] <-> cholesterol [Golgi apparatus] | several | - | HDLBP or NPC1 | -
HMR_8661 | ATP [cytosol] + cholesterol [Golgi apparatus] + H2O [cytosol] -> ADP [cytosol] + cholesterol [cytosol] + H+ [cytosol] + Pi [cytosol] | several | - | ABCA1 | -
Phosphatidylserine Flippase | ATP [cytosol] + H2O [cytosol] + PS-LD pool [extracellular] -> ADP [cytosol] + H+ [cytosol] + Pi [cytosol] + PS-LD pool [cytosol] | several | - | ATP8A1 | 10198212, 10856717, 11353404
Phosphatidylserine Flippase | ATP [cytosol] + H2O [cytosol] + PS-LD pool [cytosol] -> ADP [cytosol] + H+ [cytosol] + Pi [cytosol] + PS-LD pool [mitochondria] | several | - | ATP8A1 | 10198212, 10856717, 11353404
Phosphatidylserine Transport by ABCa1 | ATP [cytosol] + H2O [cytosol] + PS-LD pool [cytosol] -> ADP [cytosol] + H+ [cytosol] + Pi [cytosol] + PS-LD pool [extracellular] | several | - | ABCA1 | -
Transport of 1-Docosahexenoylglycerophosphocholine (Delta 4, 7, 10, 13, 16, 19), Sn1-Lpc (22:6) | ATP [cytosol] + H2O [cytosol] + 1-Docosahexenoylglycerophosphocholine (Delta 4, 7, 10, 13, 16, 19), Sn1-Lpc (22:6) [cytosol] -> ADP [cytosol] + H+ [cytosol] + Pi [cytosol] + 1-Docosahexenoylglycerophosphocholine (Delta 4, 7, 10, 13, 16, 19), Sn1-Lpc (22:6) [extracellular] | several | 3.6.3.44, 3.6.3.1 | ATP8B2 or ABCA1 | 9070263, 11355874, 25947375
Transport of 1-Docosahexenoylglycerophosphocholine (Delta 4, 7, 10, 13, 16, 19), Sn1-Lpc (22:6), Vescicular | 1-Docosahexenoylglycerophosphocholine (Delta 4, 7, 10, 13, 16, 19), Sn1-Lpc (22:6) [extracellular] -> 1-Docosahexenoylglycerophosphocholine (Delta 4, 7, 10, 13, 16, 19), Sn1-Lpc (22:6) [cytosol] | several | 3.6.3.44, 3.6.3.1 | - | 10856719
Transport of 2-Linoleoylglycerophosphocholine | ATP [cytosol] + H2O [cytosol] + 2-Linoleoylglycerophosphocholine [cytosol] -> ADP [cytosol] + H+ [cytosol] + Pi [cytosol] + 2-Linoleoylglycerophosphocholine [extracellular] | several | 3.6.3.44, 3.6.3.1 | ATP8B2 or ABCA1 | 9070263, 11355874, 25947375
Transport of 2-Linoleoylglycerophosphocholine, Vescicular | 2-Linoleoylglycerophosphocholine [extracellular] -> 2-Linoleoylglycerophosphocholine [cytosol] | several | - | - | 10856719
Transport of 2-Oleoylglycerophosphocholine | ATP [cytosol] + H2O [cytosol] + 2-Oleoylglycerophosphocholine [cytosol] -> ADP [cytosol] + H+ [cytosol] + Pi [cytosol] + 2-Oleoylglycerophosphocholine [extracellular] | several | 3.6.3.44, 3.6.3.1 | ATP8B2 or ABCA1 | 9070263, 11355874, 25947375
Transport of 2-Oleoylglycerophosphocholine, Vescicular | 2-Oleoylglycerophosphocholine [extracellular] -> 2-Oleoylglycerophosphocholine [cytosol] | several | - | - | 10856719
Transport of 2-Stearoylglycerophosphocholine | ATP [cytosol] + H2O [cytosol] + 2-Stearoylglycerophosphocholine [cytosol] -> ADP [cytosol] + H+ [cytosol] + Pi [cytosol] + 2-Stearoylglycerophosphocholine [extracellular] | several | 3.6.3.44, 3.6.3.1 | ATP8B2 or ABCA1 | 9070263, 11355874, 25947375
Transport of 2-Stearoylglycerophosphocholine, Vescicular | 2-Stearoylglycerophosphocholine [extracellular] -> 2-Stearoylglycerophosphocholine [cytosol] | several | - | - | 10856719
Transport of 1-Arachidonoyl-Glycero-3-Phosphocholine | ATP [cytosol] + H2O [cytosol] + 1-Arachidonoyl-Glycero-3-Phosphocholine [cytosol] -> ADP [cytosol] + H+ [cytosol] + Pi [cytosol] + 1-Arachidonoyl-Glycero-3-Phosphocholine [extracellular] | several | 3.6.3.44, 3.6.3.1 | ATP8B2 or ABCA1 | 9070263, 11355874, 25947375
Transport of 1-Arachidonoyl-Glycero-3-Phosphocholine, Vescicular | 1-Arachidonoyl-Glycero-3-Phosphocholine [extracellular] -> 1-Arachidonoyl-Glycero-3-Phosphocholine [cytosol] | several | - | - | 10856719
Transport of 1-Docosahexaenoylglycerophosphocholine | ATP [cytosol] + H2O [cytosol] + 1-Docosahexaenoylglycerophosphocholine [cytosol] -> ADP [cytosol] + H+ [cytosol] + Pi [cytosol] + 1-Docosahexaenoylglycerophosphocholine [extracellular] | several | 3.6.3.44, 3.6.3.1 | ATP8B2 or ABCA1 | 9070263, 11355874, 25947375
Transport of 1-Docosahexaenoylglycerophosphocholine, Vescicular | 1-Docosahexaenoylglycerophosphocholine [extracellular] -> 1-Docosahexaenoylglycerophosphocholine [cytosol] | several | - | - | 10856719
Transport of 1-Eicosadienoylglycerophosphocholine (Delta 11, 14) | ATP [cytosol] + H2O [cytosol] + 1-Eicosadienoylglycerophosphocholine (Delta 11,14) [cytosol] -> ADP [cytosol] + H+ [cytosol] + Pi [cytosol] + 1-Eicosadienoylglycerophosphocholine (Delta 11,14) [extracellular] | several | 3.6.3.44, 3.6.3.1 | ATP8B2 or ABCA1 | 9070263, 11355874, 25947375
Transport of 1-Eicosadienoylglycerophosphocholine (Delta 11, 14), Vescicular | 1-Eicosadienoylglycerophosphocholine (Delta 11,14) [extracellular] -> 1-Eicosadienoylglycerophosphocholine (Delta 11,14) [cytosol] | several | - | - | 10856719
Transport of 1-Eicosatrienoylglycerophosphocholine (Delta 11, 14, 17) | ATP [cytosol] + H2O [cytosol] + 1-Eicosatrienoylglycerophosphocholine (Delta 11, 14, 17) [cytosol] -> ADP [cytosol] + H+ [cytosol] + Pi [cytosol] + 1-Eicosatrienoylglycerophosphocholine (Delta 11, 14, 17) [extracellular] | several | 3.6.3.44, 3.6.3.1 | ATP8B2 or ABCA1 | 9070263, 11355874, 25947375
Transport of 1-Eicosatrienoylglycerophosphocholine (Delta 11, 14, 17), Vescicular | 1-Eicosatrienoylglycerophosphocholine (Delta 11, 14, 17) [extracellular] -> 1-Eicosatrienoylglycerophosphocholine (Delta 11, 14, 17) [cytosol] | several | - | - | 10856719
Transport of 1-Heptadecanoylglycerophosphocholine | ATP [cytosol] + H2O [cytosol] + 1-Heptadecanoylglycerophosphocholine [cytosol] -> ADP [cytosol] + H+ [cytosol] + Pi [cytosol] + 1-Heptadecanoylglycerophosphocholine [extracellular] | several | 3.6.3.44, 3.6.3.1 | ATP8B2 or ABCA1 | 9070263, 11355874, 25947375
Transport of 1-Heptadecanoylglycerophosphocholine, Vescicular | 1-Heptadecanoylglycerophosphocholine [extracellular] -> 1-Heptadecanoylglycerophosphocholine [cytosol] | several | - | - | 10856719
Transport of 1-Linoleoylglycerophosphocholine (Delta 9, 12) | ATP [cytosol] + H2O [cytosol] + 1-Linoleoylglycerophosphocholine (Delta 9,12) [cytosol] -> ADP [cytosol] + H+ [cytosol] + Pi [cytosol] + 1-Linoleoylglycerophosphocholine (Delta 9,12) [extracellular] | several | 3.6.3.44, 3.6.3.1 | ATP8B2 or ABCA1 | 9070263, 11355874, 25947375
Transport of 1-Linoleoylglycerophosphocholine (Delta 9, 12), Vescicular | 1-Linoleoylglycerophosphocholine (Delta 9,12) [extracellular] -> 1-Linoleoylglycerophosphocholine (Delta 9,12) [cytosol] | several | 3.6.3.44, 3.6.3.1 | - | 10856719
Transport of 1-Myristoylglycerophosphocholine | ATP [cytosol] + H2O [cytosol] + 1-Myristoylglycerophosphocholine [cytosol] -> ADP [cytosol] + H+ [cytosol] + Pi [cytosol] + 1-Myristoylglycerophosphocholine [extracellular] | several | 3.6.3.44, 3.6.3.1 | ATP8B2 or ABCA1 | 9070263, 11355874, 25947375
Transport of 1-Myristoylglycerophosphocholine, Vescicular | 1-Myristoylglycerophosphocholine [extracellular] -> 1-Myristoylglycerophosphocholine [cytosol] | several | - | - | 10856719
Transport of 1-Pentadecanoylglycerophosphocholine, Sn1-Lpc (15:0) | ATP [cytosol] + H2O [cytosol] + 1-Pentadecanoylglycerophosphocholine, Sn1-Lpc (15:0) [cytosol] -> ADP [cytosol] + H+ [cytosol] + Pi [cytosol] + 1-Pentadecanoylglycerophosphocholine, Sn1-Lpc (15:0) [extracellular] | several | 3.6.3.44, 3.6.3.1 | ATP8B2 or ABCA1 | 9070263, 11355874, 25947375
Transport of 1-Pentadecanoylglycerophosphocholine, Sn1-Lpc (15:0), Vescicular | 1-Pentadecanoylglycerophosphocholine, Sn1-Lpc (15:0) [extracellular] -> 1-Pentadecanoylglycerophosphocholine, Sn1-Lpc (15:0) [cytosol] | several | - | - | 10856719
Transport of 1-Octadeca-Trienoylglycerophosphocholine, Sn1-Lpc (18:3, Delta 9, 12, 15) | ATP [cytosol] + H2O [cytosol] + 1-Octadeca-Trienoylglycerophosphocholine, Sn1-Lpc (18:3, Delta 9, 12, 15) [cytosol] -> ADP [cytosol] + H+ [cytosol] + Pi [cytosol] + 1-Octadeca-Trienoylglycerophosphocholine, Sn1-Lpc (18:3, Delta 9, 12, 15) [extracellular] | several | 3.6.3.44, 3.6.3.1 | ATP8B2 or ABCA1 | 9070263, 11355874, 25947375
Transport of 1-Octadeca-Trienoylglycerophosphocholine, Sn1-Lpc (18:3, Delta 9, 12, 15), Vescicular | 1-Octadeca-Trienoylglycerophosphocholine, Sn1-Lpc (18:3, Delta 9, 12, 15) [extracellular] -> 1-Octadeca-Trienoylglycerophosphocholine, Sn1-Lpc (18:3, Delta 9, 12, 15) [cytosol] | several | - | - | 10856719
Transport of 1-Octadeca-Trienoylglycerophosphocholine, Sn1-Lpc (18:3, Delta 6, 9, 12) | ATP [cytosol] + H2O [cytosol] + 1-Octadeca-Trienoylglycerophosphocholine, Sn1-Lpc (18:3, Delta 6, 9, 12) [cytosol] -> ADP [cytosol] + H+ [cytosol] + Pi [cytosol] + 1-Octadeca-Trienoylglycerophosphocholine, Sn1-Lpc (18:3, Delta 6, 9, 12) [extracellular] | several | 3.6.3.44, 3.6.3.1 | ATP8B2 or ABCA1 | 9070263, 11355874, 25947375
Transport of 1-Octadeca-Trienoylglycerophosphocholine, Sn1-Lpc (18:3, Delta 6, 9, 12), Vescicular | 1-Octadeca-Trienoylglycerophosphocholine, Sn1-Lpc (18:3, Delta 6, 9, 12) [extracellular] -> 1-Octadeca-Trienoylglycerophosphocholine, Sn1-Lpc (18:3, Delta 6, 9, 12) [cytosol] | several | - | - | 10856719
Transport of 1-NoNADecanoylglycerophosphocholine, Sn1-Lpc (19:0) | ATP [cytosol] + H2O [cytosol] + 1-Nonadecanoylglycerophosphocholine, Sn1-Lpc (19:0) [cytosol] -> ADP [cytosol] + H+ [cytosol] + Pi [cytosol] + 1-Nonadecanoylglycerophosphocholine, Sn1-Lpc (19:0) [extracellular] | several | 3.6.3.44, 3.6.3.1 | ATP8B2 or ABCA1 | 9070263, 11355874, 25947375
Transport of 1-NoNADecanoylglycerophosphocholine, Sn1-Lpc (19:0), Vescicular | 1-Nonadecanoylglycerophosphocholine, Sn1-Lpc (19:0) [extracellular] -> 1-Nonadecanoylglycerophosphocholine, Sn1-Lpc (19:0) [cytosol] | several | 3.6.3.44, 3.6.3.1 | - | 10856719
Transport of 1-Eicosenoylglycerophosphocholine (Delta 11) , Sn1-Lpc (20:1) | ATP [cytosol] + H2O [cytosol] + 1-Eicosenoylglycerophosphocholine (Delta 11) ,Sn1-Lpc (20:1) [cytosol] -> ADP [cytosol] + H+ [cytosol] + Pi [cytosol] + 1-Eicosenoylglycerophosphocholine (Delta 11) ,Sn1-Lpc (20:1) [extracellular] | several | 3.6.3.44, 3.6.3.1 | ATP8B2 or ABCA1 | 9070263, 11355874, 25947375
Transport of 1-Eicosenoylglycerophosphocholine (Delta 11) , Sn1-Lpc (20:1), Vescicular | 1-Eicosenoylglycerophosphocholine (Delta 11) ,Sn1-Lpc (20:1) [extracellular] -> 1-Eicosenoylglycerophosphocholine (Delta 11) ,Sn1-Lpc (20:1) [cytosol] | several | 3.6.3.44, 3.6.3.1 | - | 10856719
Transport of 1-Dihomo-Linolenoylglycerophosphocholine (20:3, Delta 8, 11, 14), Lysopc A C20:3 | ATP [cytosol] + H2O [cytosol] + 1-Dihomo-Linolenoylglycerophosphocholine (20:3, Delta 8, 11, 14), Lysopc A C20:3 [cytosol] -> ADP [cytosol] + H+ [cytosol] + Pi [cytosol] + 1-Dihomo-Linolenoylglycerophosphocholine (20:3, Delta 8, 11, 14), Lysopc A C20:3 [extracellular] | several | 3.6.3.44, 3.6.3.1 | ATP8B2 or ABCA1 | 9070263, 11355874, 25947375
Transport of 1-Dihomo-Linolenoylglycerophosphocholine (20:3, Delta 8, 11, 14), Lysopc A C20:3, Vescicular | 1-Dihomo-Linolenoylglycerophosphocholine (20:3, Delta 8, 11, 14), Lysopc A C20:3 [extracellular] -> 1-Dihomo-Linolenoylglycerophosphocholine (20:3, Delta 8, 11, 14), Lysopc A C20:3 [cytosol] | several | 3.6.3.44, 3.6.3.1 | - | 10856719
Transport of 1-Eicosatetraenoylglycerophosphocholine (Delta 8, 11, 14, 17), Sn1-Lpc (20:4) | ATP [cytosol] + H2O [cytosol] + 1-Eicosatetraenoylglycerophosphocholine (Delta 8, 11, 14, 17), Sn1-Lpc (20:4) [cytosol] -> ADP [cytosol] + H+ [cytosol] + Pi [cytosol] + 1-Eicosatetraenoylglycerophosphocholine (Delta 8, 11, 14, 17), Sn1-Lpc (20:4) [extracellular] | several | 3.6.3.44, 3.6.3.1 | ATP8B2 or ABCA1 | 9070263, 11355874, 25947375
Transport of 1-Eicosatetraenoylglycerophosphocholine (Delta 8, 11, 14, 17), Sn1-Lpc (20:4), Vescicular | 1-Eicosatetraenoylglycerophosphocholine (Delta 8, 11, 14, 17), Sn1-Lpc (20:4) [extracellular] -> 1-Eicosatetraenoylglycerophosphocholine (Delta 8, 11, 14, 17), Sn1-Lpc (20:4) [cytosol] | several | 3.6.3.44, 3.6.3.1 | - | 10856719
Transport of 1-Eicosapentenoylglycerophosphocholine (Delta 5, 8, 11, 14, 17), Sn1-Lpc (20:5) | ATP [cytosol] + H2O [cytosol] + 1-Eicosapentenoylglycerophosphocholine (Delta 5, 8, 11, 14, 17), Sn1-Lpc (20:5) [cytosol] -> ADP [cytosol] + H+ [cytosol] + Pi [cytosol] + 1-Eicosapentenoylglycerophosphocholine (Delta 5, 8, 11, 14, 17), Sn1-Lpc (20:5) [extracellular] | several | 3.6.3.44, 3.6.3.1 | ATP8B2 or ABCA1 | 9070263, 11355874, 25947375
Transport of 1-Eicosapentenoylglycerophosphocholine (Delta 5, 8, 11, 14, 17), Sn1-Lpc (20:5), Vescicular | 1-Eicosapentenoylglycerophosphocholine (Delta 5, 8, 11, 14, 17), Sn1-Lpc (20:5) [extracellular] -> 1-Eicosapentenoylglycerophosphocholine (Delta 5, 8, 11, 14, 17), Sn1-Lpc (20:5) [cytosol] | several | 3.6.3.44, 3.6.3.1 | - | 10856719
Transport of 1-Docosatetraenoylglycerophosphocholine (Delta 7, 10, 13, 16), Sn1-Lpc (22:4) | ATP [cytosol] + H2O [cytosol] + 1-Docosatetraenoylglycerophosphocholine (Delta 7, 10, 13, 16), Sn1-Lpc (22:4) [cytosol] -> ADP [cytosol] + H+ [cytosol] + Pi [cytosol] + 1-Docosatetraenoylglycerophosphocholine (Delta 7, 10, 13, 16), Sn1-Lpc (22:4) [extracellular] | several | 3.6.3.44, 3.6.3.1 | ATP8B2 or ABCA1 | 9070263, 11355874, 25947375
Transport of 1-Docosatetraenoylglycerophosphocholine (Delta 7, 10, 13, 16), Sn1-Lpc (22:4), Vescicular | 1-Docosatetraenoylglycerophosphocholine (Delta 7, 10, 13, 16), Sn1-Lpc (22:4) [extracellular] -> 1-Docosatetraenoylglycerophosphocholine (Delta 7, 10, 13, 16), Sn1-Lpc (22:4) [cytosol] | several | 3.6.3.44, 3.6.3.1 | - | 10856719
Transport of 1-Docosapentenoylglycerophosphocholine (Delta 7, 10, 13, 16, 19), Sn1-Lpc (22:5)-W3 | ATP [cytosol] + H2O [cytosol] + 1-Docosapentenoylglycerophosphocholine (Delta 7, 10, 13, 16, 19), Sn1-Lpc (22:5)-W3 [cytosol] -> ADP [cytosol] + H+ [cytosol] + Pi [cytosol] + 1-Docosapentenoylglycerophosphocholine (Delta 7, 10, 13, 16, 19), Sn1-Lpc (22:5)-W3 [extracellular] | several | 3.6.3.44, 3.6.3.1 | ATP8B2 or ABCA1 | 9070263, 11355874, 25947375
Transport of 1-Docosapentenoylglycerophosphocholine (Delta 7, 10, 13, 16, 19), Sn1-Lpc (22:5)-W3, Vescicular | 1-Docosapentenoylglycerophosphocholine (Delta 7, 10, 13, 16, 19), Sn1-Lpc (22:5)-W3 [extracellular] -> 1-Docosapentenoylglycerophosphocholine (Delta 7, 10, 13, 16, 19), Sn1-Lpc (22:5)-W3 [cytosol] | several | 3.6.3.44, 3.6.3.1 | - | 10856719
Transport of 1-Docosapentenoylglycerophosphocholine (Delta 4, 7, 10, 13, 16), Sn1-Lpc (22:5)-W6 | ATP [cytosol] + H2O [cytosol] + 1-Docosapentenoylglycerophosphocholine (Delta 4, 7, 10, 13, 16), Sn1-Lpc (22:5)-W6 [cytosol] -> ADP [cytosol] + H+ [cytosol] + Pi [cytosol] + 1-Docosapentenoylglycerophosphocholine (Delta 4, 7, 10, 13, 16), Sn1-Lpc (22:5)-W6 [extracellular] | several | 3.6.3.44, 3.6.3.1 | ATP8B2 or ABCA1 | 9070263, 11355874, 25947375
Transport of 1-Docosapentenoylglycerophosphocholine (Delta 4, 7, 10, 13, 16), Sn1-Lpc (22:5)-W6, Vescicular | 1-Docosapentenoylglycerophosphocholine (Delta 4, 7, 10, 13, 16), Sn1-Lpc (22:5)-W6 [extracellular] -> 1-Docosapentenoylglycerophosphocholine (Delta 4, 7, 10, 13, 16), Sn1-Lpc (22:5)-W6 [cytosol] | several | 3.6.3.44, 3.6.3.1 | - | 10856719
Transport of 1-Lignocericylglycerophosphocholine (24:0), Lysopc A C24 | ATP [cytosol] + H2O [cytosol] + 1-Lignocericylglycerophosphocholine (24:0), Lysopc A C24 [cytosol] -> ADP [cytosol] + H+ [cytosol] + Pi [cytosol] + 1-Lignocericylglycerophosphocholine (24:0), Lysopc A C24 [extracellular] | several | 3.6.3.44, 3.6.3.1 | ATP8B2 or ABCA1 | 9070263, 11355874, 25947375
Transport of 1-Lignocericylglycerophosphocholine (24:0), Lysopc A C24, Vescicular | 1-Lignocericylglycerophosphocholine (24:0), Lysopc A C24 [extracellular] -> 1-Lignocericylglycerophosphocholine (24:0), Lysopc A C24 [cytosol] | several | 3.6.3.44, 3.6.3.1 | - | 10856719
Transport of 1-Oleoylglycerophosphocholine (Delta 9) | ATP [cytosol] + H2O [cytosol] + 1-Oleoylglycerophosphocholine (Delta 9) [cytosol] -> ADP [cytosol] + H+ [cytosol] + Pi [cytosol] + 1-Oleoylglycerophosphocholine (Delta 9) [extracellular] | several | 3.6.3.44, 3.6.3.1 | ATP8B2 or ABCA1 | 9070263, 11355874, 25947375
Transport of 1-Oleoylglycerophosphocholine (Delta 9), Vescicular | 1-Oleoylglycerophosphocholine (Delta 9) [extracellular] -> 1-Oleoylglycerophosphocholine (Delta 9) [cytosol] | several | 3.6.3.44, 3.6.3.1 | - | 10856719
Transport of 1-Palmitoleoylglycerophosphocholine (Delta 9) | ATP [cytosol] + H2O [cytosol] + 1-Palmitoleoylglycerophosphocholine (Delta 9) [cytosol] -> ADP [cytosol] + H+ [cytosol] + Pi [cytosol] + 1-Palmitoleoylglycerophosphocholine (Delta 9) [extracellular] | several | 3.6.3.44, 3.6.3.1 | ATP8B2 or ABCA1 | 9070263, 11355874, 25947375
Transport of 1-Palmitoleoylglycerophosphocholine (Delta 9), Vescicular | 1-Palmitoleoylglycerophosphocholine (Delta 9) [extracellular] -> 1-Palmitoleoylglycerophosphocholine (Delta 9) [cytosol] | several | 3.6.3.44, 3.6.3.1 | - | 10856719
Transport of 1-Stearoylglycerophosphocholine | ATP [cytosol] + H2O [cytosol] + 1-Stearoylglycerophosphocholine [cytosol] -> ADP [cytosol] + H+ [cytosol] + Pi [cytosol] + 1-Stearoylglycerophosphocholine [extracellular] | several | 3.6.3.44, 3.6.3.1 | ATP8B2 or ABCA1 | 9070263, 11355874, 25947375
Transport of 1-Stearoylglycerophosphocholine, Vescicular | 1-Stearoylglycerophosphocholine [extracellular] -> 1-Stearoylglycerophosphocholine [cytosol] | several | 3.6.3.44, 3.6.3.1 | - | 10856719
Transport of 1-Didecanoylglycerophosphoethanolamine (C12:0 Pe) | ATP [cytosol] + H2O [cytosol] + 1-Didecanoylglycerophosphoethanolamine (C12:0 Pe) [cytosol] -> ADP [cytosol] + H+ [cytosol] + Pi [cytosol] + 1-Didecanoylglycerophosphoethanolamine (C12:0 Pe) [extracellular] | several | 3.6.3.1 | ATP11A or ATP11C | 25947375
Transport of 1-Didecanoylglycerophosphoethanolamine (C12:0 Pe), Vescicular | 1-Didecanoylglycerophosphoethanolamine (C12:0 Pe) [extracellular] -> 1-Didecanoylglycerophosphoethanolamine (C12:0 Pe) [cytosol] | several | 3.6.3.44, 3.6.3.1 | - | 10856719
Transport of 1-Tridecanoylglycerophosphoethanolamine (C13:0 Pe) | ATP [cytosol] + H2O [cytosol] + 1-Tridecanoylglycerophosphoethanolamine (C13:0 Pe) [cytosol] -> ADP [cytosol] + H+ [cytosol] + Pi [cytosol] + 1-Tridecanoylglycerophosphoethanolamine (C13:0 Pe) [extracellular] | several | 3.6.3.1 | ATP11A or ATP11C | 25947375
Transport of 1-Tridecanoylglycerophosphoethanolamine (C13:0 Pe), Vescicular | 1-Tridecanoylglycerophosphoethanolamine (C13:0 Pe) [extracellular] -> 1-Tridecanoylglycerophosphoethanolamine (C13:0 Pe) [cytosol] | several | 3.6.3.44, 3.6.3.1 | - | 10856719
Transport of 1-Myristoylglycerophosphoethanolamine (C14:0 Pe) | ATP [cytosol] + H2O [cytosol] + 1-Myristoylglycerophosphoethanolamine (C14:0 Pe) [cytosol] -> ADP [cytosol] + H+ [cytosol] + Pi [cytosol] + 1-Myristoylglycerophosphoethanolamine (C14:0 Pe) [extracellular] | several | 3.6.3.1 | ATP11A or ATP11C | 25947375
Transport of 1-Myristoylglycerophosphoethanolamine (C14:0 Pe), Vescicular | 1-Myristoylglycerophosphoethanolamine (C14:0 Pe) [extracellular] -> 1-Myristoylglycerophosphoethanolamine (C14:0 Pe) [cytosol] | several | 3.6.3.44, 3.6.3.1 | - | 10856719
Transport of 1-Pentadecanoylglycerophosphoethanolamine (C15:0 Pe) | ATP [cytosol] + H2O [cytosol] + 1-Pentadecanoylglycerophosphoethanolamine (C15:0 Pe) [cytosol] -> ADP [cytosol] + H+ [cytosol] + Pi [cytosol] + 1-Pentadecanoylglycerophosphoethanolamine (C15:0 Pe) [extracellular] | several | 3.6.3.1 | ATP11A or ATP11C | 25947375
Transport of 1-Pentadecanoylglycerophosphoethanolamine (C15:0 Pe), Vescicular | 1-Pentadecanoylglycerophosphoethanolamine (C15:0 Pe) [extracellular] -> 1-Pentadecanoylglycerophosphoethanolamine (C15:0 Pe) [cytosol] | several | 3.6.3.44, 3.6.3.1 | - | 10856719
Transport of 1-Hexadecenoylglycerophosphoethanolamine (C16:1 Pe, Delta 9) | ATP [cytosol] + H2O [cytosol] + 1-Hexadecenoylglycerophosphoethanolamine (C16:1 Pe, Delta 9) [cytosol] -> ADP [cytosol] + H+ [cytosol] + Pi [cytosol] + 1-Hexadecenoylglycerophosphoethanolamine (C16:1 Pe, Delta 9) [extracellular] | several | 3.6.3.1 | ATP11A or ATP11C | 25947375
Transport of 1-Hexadecenoylglycerophosphoethanolamine (C16:1 Pe, Delta 9), Vescicular | 1-Hexadecenoylglycerophosphoethanolamine (C16:1 Pe, Delta 9) [extracellular] -> 1-Hexadecenoylglycerophosphoethanolamine (C16:1 Pe, Delta 9) [cytosol] | several | 3.6.3.44, 3.6.3.1 | - | 10856719
Transport of 1-Heptadecanoylglycerophosphoethanolamine (C17:0 Pe) | ATP [cytosol] + H2O [cytosol] + 1-Heptadecanoylglycerophosphoethanolamine (C17:0 Pe) [cytosol] -> ADP [cytosol] + H+ [cytosol] + Pi [cytosol] + 1-Heptadecanoylglycerophosphoethanolamine (C17:0 Pe) [extracellular] | several | 3.6.3.1 | ATP11A or ATP11C | 25947375
Transport of 1-Heptadecanoylglycerophosphoethanolamine (C17:0 Pe), Vescicular | 1-Heptadecanoylglycerophosphoethanolamine (C17:0 Pe) [extracellular] -> 1-Heptadecanoylglycerophosphoethanolamine (C17:0 Pe) [cytosol] | several | 3.6.3.44, 3.6.3.1 | - | 10856719
1-Eicosatrienoylglycerophosphoethanolamine (Delta 11, 14, 17), Lpe (20:3) | ATP [cytosol] + H2O [cytosol] + 1-Eicosatrienoylglycerophosphoethanolamine (Delta 11, 14, 17), Lpe (20:3) [cytosol] -> ADP [cytosol] + H+ [cytosol] + Pi [cytosol] + 1-Eicosatrienoylglycerophosphoethanolamine (Delta 11, 14, 17), Lpe (20:3) [extracellular] | several | 3.6.3.1 | ATP11A or ATP11C | 25947375
1-Eicosatrienoylglycerophosphoethanolamine (Delta 11, 14, 17), Lpe (20:3), Vescicular | 1-Eicosatrienoylglycerophosphoethanolamine (Delta 11, 14, 17), Lpe (20:3) [extracellular] -> 1-Eicosatrienoylglycerophosphoethanolamine (Delta 11, 14, 17), Lpe (20:3) [cytosol] | several | 3.6.3.44, 3.6.3.1 | - | 10856719
Transport of 1-Docosahexenoylglyceroethanolamine (Delta 4, 7, 10, 13, 16, 19), Lpe (22:6) | ATP [cytosol] + H2O [cytosol] + 1-Docosahexenoylglyceroethanolamine (Delta 4, 7, 10, 13, 16, 19), Lpe (22:6) [cytosol] -> ADP [cytosol] + H+ [cytosol] + Pi [cytosol] + 1-Docosahexenoylglyceroethanolamine (Delta 4, 7, 10, 13, 16, 19), Lpe (22:6) [extracellular] | several | 3.6.3.1 | ATP11A or ATP11C | 25947375
Transport of 1-Docosahexenoylglyceroethanolamine (Delta 4, 7, 10, 13, 16, 19), Lpe (22:6), Vescicular | 1-Docosahexenoylglyceroethanolamine (Delta 4, 7, 10, 13, 16, 19), Lpe (22:6) [extracellular] -> 1-Docosahexenoylglyceroethanolamine (Delta 4, 7, 10, 13, 16, 19), Lpe (22:6) [cytosol] | several | 3.6.3.44, 3.6.3.1 | - | 10856719
Transport of 2-Linoleoylglycerophosphoethanolamine | ATP [cytosol] + H2O [cytosol] + 2-Linoleoylglycerophosphoethanolamine [cytosol] -> ADP [cytosol] + H+ [cytosol] + Pi [cytosol] + 2-Linoleoylglycerophosphoethanolamine [extracellular] | several | 3.6.3.1 | ATP11A or ATP11C | 25947375
Transport of 2-Linoleoylglycerophosphoethanolamine, Vescicular | 2-Linoleoylglycerophosphoethanolamine [extracellular] -> 2-Linoleoylglycerophosphoethanolamine [cytosol] | several | 3.6.3.44, 3.6.3.1 | - | 10856719
Transport of 1-Arachidonoyl-Sn-Glycero-3-Phosphoethanolamine | ATP [cytosol] + H2O [cytosol] + 1-Arachidonoyl-Sn-Glycero-3-Phosphoethanolamine [cytosol] -> ADP [cytosol] + H+ [cytosol] + Pi [cytosol] + 1-Arachidonoyl-Sn-Glycero-3-Phosphoethanolamine [extracellular] | several | 3.6.3.1 | ATP11A or ATP11C | 25947375
Transport of 1-Arachidonoyl-Sn-Glycero-3-Phosphoethanolamine, Vescicular | 1-Arachidonoyl-Sn-Glycero-3-Phosphoethanolamine [extracellular] -> 1-Arachidonoyl-Sn-Glycero-3-Phosphoethanolamine [cytosol] | several | 3.6.3.44, 3.6.3.1 | - | 10856719
Transport of 1-Dihomo-Linolenoylglycerophosphoethanolamine (20:3, Delta 8, 11, 14) | ATP [cytosol] + H2O [cytosol] + 1-Dihomo-Linolenoylglycerophosphoethanolamine (20:3, Delta 8, 11, 14) [cytosol] -> ADP [cytosol] + H+ [cytosol] + Pi [cytosol] + 1-Dihomo-Linolenoylglycerophosphoethanolamine (20:3, Delta 8, 11, 14) [extracellular] | several | 3.6.3.1 | ATP11A or ATP11C | 25947375
Transport of 1-Dihomo-Linolenoylglycerophosphoethanolamine (20:3, Delta 8, 11, 14), Vescicular | 1-Dihomo-Linolenoylglycerophosphoethanolamine (20:3, Delta 8, 11, 14) [extracellular] -> 1-Dihomo-Linolenoylglycerophosphoethanolamine (20:3, Delta 8, 11, 14) [cytosol] | several | 3.6.3.44, 3.6.3.1 | - | 10856719
Transport of 1-Linoleoylglycerophosphoethanolamine (Delta 9, 12) | ATP [cytosol] + H2O [cytosol] + 1-Linoleoylglycerophosphoethanolamine (Delta 9,12) [cytosol] -> ADP [cytosol] + H+ [cytosol] + Pi [cytosol] + 1-Linoleoylglycerophosphoethanolamine (Delta 9,12) [extracellular] | several | 3.6.3.1 | ATP11A or ATP11C | 25947375
Transport of 1-Linoleoylglycerophosphoethanolamine (Delta 9, 12), Vescicular | 1-Linoleoylglycerophosphoethanolamine (Delta 9,12) [extracellular] -> 1-Linoleoylglycerophosphoethanolamine (Delta 9,12) [cytosol] | several | 3.6.3.44, 3.6.3.1 | - | 10856719
Transport of 1-Palmitoylglycerophosphoethanolamine | ATP [cytosol] + H2O [cytosol] + 1-Palmitoylglycerophosphoethanolamine [cytosol] -> ADP [cytosol] + H+ [cytosol] + Pi [cytosol] + 1-Palmitoylglycerophosphoethanolamine [extracellular] | several | 3.6.3.1 | ATP11A or ATP11C | 25947375
Transport of 1-Palmitoylglycerophosphoethanolamine, Vescicular | 1-Palmitoylglycerophosphoethanolamine [extracellular] -> 1-Palmitoylglycerophosphoethanolamine [cytosol] | several | 3.6.3.1 | - | 10856719
Transport of 1-Oleoylglycerophosphoethanolamine (Delta 9) | ATP [cytosol] + H2O [cytosol] + 1-Oleoylglycerophosphoethanolamine (Delta 9) [cytosol] -> ADP [cytosol] + H+ [cytosol] + Pi [cytosol] + 1-Oleoylglycerophosphoethanolamine (Delta 9) [extracellular] | several | 3.6.3.1 | ATP11A or ATP11C | 25947375
Transport of 1-Oleoylglycerophosphoethanolamine (Delta 9), Vescicular | 1-Oleoylglycerophosphoethanolamine (Delta 9) [extracellular] -> 1-Oleoylglycerophosphoethanolamine (Delta 9) [cytosol] | several | 3.6.3.1 | - | 10856719
Transport of 1-Palmitoylglycerophosphocholine | ATP [cytosol] + H2O [cytosol] + 1-Palmitoylglycerophosphocholine [cytosol] -> ADP [cytosol] + H+ [cytosol] + Pi [cytosol] + 1-Palmitoylglycerophosphocholine [extracellular] | several | 3.6.3.44, 3.6.3.1 | ATP8B2 or ABCA1 | 9070263, 11355874, 25947375
Transport of 1-Palmitoylglycerophosphocholine, Vescicular | 1-Palmitoylglycerophosphocholine [extracellular] -> 1-Palmitoylglycerophosphocholine [cytosol] | several | 3.6.3.44, 3.6.3.1 | - | 10856719
Transport of 1-Stearoylglycerophosphoethanolamine | ATP [cytosol] + H2O [cytosol] + 1-Stearoylglycerophosphoethanolamine [cytosol] -> ADP [cytosol] + H+ [cytosol] + Pi [cytosol] + 1-Stearoylglycerophosphoethanolamine [extracellular] | several | 3.6.3.1 | ATP11A or ATP11C | 25947375
Transport of 1-Stearoylglycerophosphoethanolamine, Vescicular | 1-Stearoylglycerophosphoethanolamine [extracellular] -> 1-Stearoylglycerophosphoethanolamine [cytosol] | several | 3.6.3.1 | - | 10856719
Transport of Sphingomyelin (D18:0/24:1), Active Transport | ATP [cytosol] + H2O [cytosol] + Sm (D18:0/24:1), Sphingomyelin [cytosol] -> ADP [cytosol] + H+ [cytosol] + Pi [cytosol] + Sm (D18:0/24:1), Sphingomyelin [extracellular] | several | 3.6.3.44 | ABCB1 or ABCC1 | -
Transport of Sphingomyelin (D18:0/24:1) Vescicular Transport | Sm (D18:0/24:1), Sphingomyelin [extracellular] -> Sm (D18:0/24:1), Sphingomyelin [cytosol] | several | 3.6.3.1 | - | 11581500, 10856719
Transport of Sphingomyelin (D18:1/14:0), Active Transport | ATP [cytosol] + H2O [cytosol] + Sm (D18:1/14:0), Sphingomyelin [cytosol] -> ADP [cytosol] + H+ [cytosol] + Pi [cytosol] + Sm (D18:1/14:0), Sphingomyelin [extracellular] | several | 3.6.3.44 | ABCB1 or ABCC1 | -
Transport of Sphingomyelin (D18:1/14:0), Vescicular Transport | Sm (D18:1/14:0), Sphingomyelin [extracellular] -> Sm (D18:1/14:0), Sphingomyelin [cytosol] | several | 3.6.3.1 | - | 11581500, 10856719
Transport of Sphingomyelin (D18:1/15:0), Active Transport | ATP [cytosol] + H2O [cytosol] + Sm (D18:1/15:0), Sphingomyelin [cytosol] -> ADP [cytosol] + H+ [cytosol] + Pi [cytosol] + Sm (D18:1/15:0), Sphingomyelin [extracellular] | several | 3.6.3.44 | ABCB1 or ABCC1 | -
Transport of Sphingomyelin (D18:1/15:0), Vescicular Transport | Sm (D18:1/15:0), Sphingomyelin [extracellular] -> Sm (D18:1/15:0), Sphingomyelin [cytosol] | several | 3.6.3.1 | - | 11581500, 10856719
Transport of Sphingomyelin (D18:1/16:0), Active Transport | ATP [cytosol] + H2O [cytosol] + Sm (D18:1/16:0), Sphingomyelin [cytosol] -> ADP [cytosol] + H+ [cytosol] + Pi [cytosol] + Sm (D18:1/16:0), Sphingomyelin [extracellular] | several | 3.6.3.44 | ABCB1 or ABCC1 | -
Transport of Sphingomyelin (D18:1/16:0), Vescicular Transport | Sm (D18:1/16:0), Sphingomyelin [extracellular] -> Sm (D18:1/16:0), Sphingomyelin [cytosol] | several | 3.6.3.1 | - | 11581500, 10856719
Transport of Sphingomyelin (D18:1/16:1), Active Transport | ATP [cytosol] + H2O [cytosol] + Sm (D18:1/16:1), Sphingomyelin [cytosol] -> ADP [cytosol] + H+ [cytosol] + Pi [cytosol] + Sm (D18:1/16:1), Sphingomyelin [extracellular] | several | 3.6.3.44 | ABCB1 or ABCC1 | -
Transport of Sphingomyelin (D18:1/16:1), Vescicular Transport | Sm (D18:1/16:1), Sphingomyelin [extracellular] -> Sm (D18:1/16:1), Sphingomyelin [cytosol] | several | 3.6.3.1 | - | 11581500, 10856719
Transport of Sphingomyelin (D18:1/17:0), Active | ATP [cytosol] + H2O [cytosol] + Sm (D18:1/17:0), Sphingomyelin [cytosol] -> ADP [cytosol] + H+ [cytosol] + Pi [cytosol] + Sm (D18:1/17:0), Sphingomyelin [extracellular] | several | 3.6.3.44 | ABCB1 or ABCC1 | -
Transport of Sphingomyelin (D18:1/17:0), Vescicular | Sm (D18:1/17:0), Sphingomyelin [extracellular] -> Sm (D18:1/17:0), Sphingomyelin [cytosol] | several | 3.6.3.1 | - | 11581500, 10856719
Transport of Sphingomyelin (D18:1/18:0), Active | ATP [cytosol] + H2O [cytosol] + Sm (D18:1/18:0), Sphingomyelin [cytosol] -> ADP [cytosol] + H+ [cytosol] + Pi [cytosol] + Sm (D18:1/18:0), Sphingomyelin [extracellular] | several | 3.6.3.44 | ABCB1 or ABCC1 | -
Transport of Sphingomyelin (D18:1/18:0), Vescicular | Sm (D18:1/18:0), Sphingomyelin [extracellular] -> Sm (D18:1/18:0), Sphingomyelin [cytosol] | several | - | - | 11581500, 10856719
Transport of Sphingomyelin (D18:1/18:1), Active | ATP [cytosol] + H2O [cytosol] + Sm (D18:1/18:1), Sphingomyelin [cytosol] -> ADP [cytosol] + H+ [cytosol] + Pi [cytosol] + Sm (D18:1/18:1), Sphingomyelin [extracellular] | several | 3.6.3.44 | ABCB1 or ABCC1 | -
Transport of Sphingomyelin (D18:1/18:1), Vescicular | Sm (D18:1/18:1), Sphingomyelin [extracellular] -> Sm (D18:1/18:1), Sphingomyelin [cytosol] | several | - | - | 11581500, 10856719
Transport of Sphingomyelin (D18:1/20:0), Active | ATP [cytosol] + H2O [cytosol] + Sm (D18:1/20:0), Sphingomyelin [cytosol] -> ADP [cytosol] + H+ [cytosol] + Pi [cytosol] + Sm (D18:1/20:0), Sphingomyelin [extracellular] | several | 3.6.3.44 | ABCB1 or ABCC1 | -
Transport of Sphingomyelin (D18:1/20:0), Vescicular | Sm (D18:1/20:0), Sphingomyelin [extracellular] -> Sm (D18:1/20:0), Sphingomyelin [cytosol] | several | - | - | 11581500, 10856719
Transport of Sphingomyelin (D18:1/20:1), Active | ATP [cytosol] + H2O [cytosol] + Sm (D18:1/20:1), Sphingomyelin [cytosol] -> ADP [cytosol] + H+ [cytosol] + Pi [cytosol] + Sm (D18:1/20:1), Sphingomyelin [extracellular] | several | 3.6.3.44 | ABCB1 or ABCC1 | -
Transport of Sphingomyelin (D18:1/20:1), Vescicular | Sm (D18:1/20:1), Sphingomyelin [extracellular] -> Sm (D18:1/20:1), Sphingomyelin [cytosol] | several | - | - | 11581500, 10856719
Transport of Sphingomyelin (D18:1/21:0), Active | ATP [cytosol] + H2O [cytosol] + Sm (D18:1/21:0), Sphingomyelin [cytosol] -> ADP [cytosol] + H+ [cytosol] + Pi [cytosol] + Sm (D18:1/21:0), Sphingomyelin [extracellular] | several | 3.6.3.44 | ABCB1 or ABCC1 | -
Transport of Sphingomyelin (D18:1/21:0), Vescicular | Sm (D18:1/21:0), Sphingomyelin [extracellular] -> Sm (D18:1/21:0), Sphingomyelin [cytosol] | several | - | - | 11581500, 10856719
Transport of Sphingomyelin (D18:1/22:0), Active Transport | ATP [cytosol] + H2O [cytosol] + Sm (D18:1/22:0), Sphingomyelin [cytosol] -> ADP [cytosol] + H+ [cytosol] + Pi [cytosol] + Sm (D18:1/22:0), Sphingomyelin [extracellular] | several | 3.6.3.44 | ABCB1 or ABCC1 | -
Transport of Sphingomyelin (D18:1/22:0), Vescicular Transport | Sm (D18:1/22:0), Sphingomyelin [extracellular] -> Sm (D18:1/22:0), Sphingomyelin [cytosol] | several | - | - | 11581500, 10856719
Transport of Sphingomyelin (D18:1/22:1), Active | ATP [cytosol] + H2O [cytosol] + Sm (D18:1/22:1), Sphingomyelin [cytosol] -> ADP [cytosol] + H+ [cytosol] + Pi [cytosol] + Sm (D18:1/22:1), Sphingomyelin [extracellular] | several | 3.6.3.44 | ABCB1 or ABCC1 | -
Transport of Sphingomyelin (D18:1/22:1), Vescicular | Sm (D18:1/22:1), Sphingomyelin [extracellular] -> Sm (D18:1/22:1), Sphingomyelin [cytosol] | several | - | - | 11581500, 10856719
Transport of Sphingomyelin (D18:1/23:0), Active | ATP [cytosol] + H2O [cytosol] + Sm (D18:1/23:0), Sphingomyelin [cytosol] -> ADP [cytosol] + H+ [cytosol] + Pi [cytosol] + Sm (D18:1/23:0), Sphingomyelin [extracellular] | several | 3.6.3.44 | ABCB1 or ABCC1 | -
Transport of Sphingomyelin (D18:1/23:0), Vescicular | Sm (D18:1/23:0), Sphingomyelin [extracellular] -> Sm (D18:1/23:0), Sphingomyelin [cytosol] | several | - | - | 11581500, 10856719
Transport of Sphingomyelin (D18:0/24:0), Active Transport | ATP [cytosol] + H2O [cytosol] + Sm (D18:0/24:0), Sphingomyelin [cytosol] -> ADP [cytosol] + H+ [cytosol] + Pi [cytosol] + Sm (D18:0/24:0), Sphingomyelin [extracellular] | several | 3.6.3.44 | ABCB1 or ABCC1 | -
Transport of Sphingomyelin (D18:0/24:0), Vescicular Transport | Sm (D18:0/24:0), Sphingomyelin [extracellular] -> Sm (D18:0/24:0), Sphingomyelin [cytosol] | several | - | - | 11581500, 10856719
Transport of Sphingomyelin (D18:0/25:0), Active Transport | ATP [cytosol] + H2O [cytosol] + Sm (D18:0/25:0), Sphingomyelin [cytosol] -> ADP [cytosol] + H+ [cytosol] + Pi [cytosol] + Sm (D18:0/25:0), Sphingomyelin [extracellular] | several | 3.6.3.44 | ABCB1 or ABCC1 | -
Transport of Sphingomyelin (D18:0/25:0), Vescicular Transport | Sm (D18:0/25:0), Sphingomyelin [extracellular] -> Sm (D18:0/25:0), Sphingomyelin [cytosol] | several | - | - | 11581500, 10856719
Transport by OATP1B Carriers into Extracellular Space | coproporphyrin III [extracellular] + HCO3- [cytosol] -> coproporphyrin III [cytosol] + HCO3- [extracellular] | several | 3.6.3.44 | SLCO2B1 | 26383540
Transport by Atb Binding Cassette Transporter ABCc2 into Extracellular Space | ATP [cytosol] + coproporphyrin III [cytosol] + H2O [cytosol] -> ADP [cytosol] + coproporphyrin III [extracellular] + H+ [cytosol] + Pi [cytosol] | several | - | ABCC2 or ABCB6 | 19656454, 25573285

Subsystem: Transport reactions